One subsystem of EMBL GEMs Silanimonas lenta DSM 16282, a genome-scale metabolic model of Silanimonas lenta DSM 16282: 116 reactions and 90 genes.
The model file names no subsystems; reactions are grouped by the subsystem or pathway that their identifiers have in BiGG, VMH, KEGG or MetaCyc, so a group may be only a fragment of its pathway.

1. 4-aminobenzoate synthase, EC 4.1.3.38
   4-amino-4-deoxychorismate => 4-Aminobenzoate + H+ + Pyruvate  (cytosol)
   Genes: WP_051282932.1 or WP_084628243.1

2. Dihydropteroate synthase, EC 2.5.1.15
   4-Aminobenzoate + 6-hydroxymethyl-dihydropterin pyrophosphate => Dihydropteroate + Diphosphate  (cytosol)
   Genes: WP_028770070.1

3. Dihydrofolate synthase, EC 6.3.2.17
   ATP + Dihydropteroate + L-Glutamate => ADP + 7,8-Dihydrofolate + H+ + Phosphate  (cytosol)
   Genes: WP_028769734.1

4. Dihydrofolate reductase, EC 1.5.1.3
   7,8-Dihydrofolate + H+ + NADPH <=> NADP+ + 5,6,7,8-Tetrahydrofolate  (cytosol)
   Genes: WP_037412116.1

5. 1-deoxy-D-xylulose 5-phosphate synthase, EC 2.2.1.7
   Glyceraldehyde 3-phosphate + H+ + Pyruvate => CO2 + 1-deoxy-D-xylulose 5-phosphate  (cytosol)
   Genes: WP_037412043.1

6. 1-deoxy-D-xylulose reductoisomerase, EC 1.1.1.267
   1-deoxy-D-xylulose 5-phosphate + H+ + NADPH => 2-C-methyl-D-erythritol 4-phosphate + NADP+  (cytosol)
   Genes: WP_028771254.1

7. 2-C-methyl-D-erythritol 4-phosphate cytidylyltransferase, EC 2.7.7.60
   2-C-methyl-D-erythritol 4-phosphate + CTP + H+ => 4-(cytidine 5'-diphospho)-2-C-methyl-D-erythritol + Diphosphate  (cytosol)
   Genes: WP_028770080.1

8. 4-(cytidine 5'-diphospho)-2-C-methyl-D-erythritol kinase, EC 2.7.1.148
   4-(cytidine 5'-diphospho)-2-C-methyl-D-erythritol + ATP => 2-phospho-4-(cytidine 5'-diphospho)-2-C-methyl-D-erythritol + ADP + H+  (cytosol)
   Genes: WP_028770745.1

9. 2-C-methyl-D-erythritol 2,4-cyclodiphosphate synthase, EC 4.6.1.12
   2-phospho-4-(cytidine 5'-diphospho)-2-C-methyl-D-erythritol => 2-C-methyl-D-erythritol 2,4-cyclodiphosphate + CMP  (cytosol)
   Genes: WP_037412245.1

10. 2C-methyl-D-erythritol 2,4 cyclodiphosphate dehydratase
   2-C-methyl-D-erythritol 2,4-cyclodiphosphate + NADH => 1-hydroxy-2-methyl-2-(E)-butenyl 4-diphosphate + H2O + NAD+  (cytosol)
   Genes: WP_028771128.1

11. 1-hydroxy-2-methyl-2-(E)-butenyl 4-diphosphate reductase (dmpp), EC 1.17.1.2
   H+ + 1-hydroxy-2-methyl-2-(E)-butenyl 4-diphosphate + NADH => Dimethylallyl diphosphate + H2O + NAD+  (cytosol)
   Genes: WP_028769573.1 or WP_028771209.1

12. Dimethylallyltranstransferase, EC 2.5.1.1
   Dimethylallyl diphosphate + Isopentenyl diphosphate => Geranyl diphosphate + Diphosphate  (cytosol)
   Genes: WP_028771268.1

13. Geranyltranstransferase, EC 2.5.1.10
   Geranyl diphosphate + Isopentenyl diphosphate => Farnesyl diphosphate + Diphosphate  (cytosol)
   Genes: WP_028771268.1

14. Heme O synthase, EC 2.5.1.-
   Farnesyl diphosphate + H2O + Protoheme => Heme O + Diphosphate  (cytosol)
   Genes: WP_028770687.1

15. Octaprenyl pyrophosphate synthase, EC 2.5.1.90
   Farnesyl diphosphate + 5 Isopentenyl diphosphate => All-trans-Octaprenyl diphosphate + 5 Diphosphate  (cytosol)
   Genes: WP_028770033.1

16. 1,4-dihydroxy-2-naphthoate octaprenyltransferase
   1,4-Dihydroxy-2-naphthoate + All-trans-Octaprenyl diphosphate => 2-Demethylmenaquinone 8 + CO2 + H+ + Diphosphate  (cytosol)

17. S-adenosylmethione:2-demethylmenaquinone methyltransferase
   2-Demethylmenaquinone 8 + S-Adenosyl-L-methionine => S-Adenosyl-L-homocysteine + H+ + Menaquinone 8  (cytosol)
   Genes: WP_028770793.1

18. L-aspartate oxidase
   L-Aspartate + Menaquinone 8 => H+ + Iminoaspartate + Menaquinol 8  (cytosol)

19. Quinolinate synthase, EC 2.5.1.72
   Dihydroxyacetone phosphate + Iminoaspartate => 2 H2O + Phosphate + Quinolinate  (cytosol)

20. Nicotinate-nucleotide diphosphorylase (carboxylating), EC 2.4.2.19
   2 H+ + 5-Phospho-alpha-D-ribose 1-diphosphate + Quinolinate => CO2 + Nicotinate D-ribonucleotide + Diphosphate  (cytosol)
   Genes: WP_051282552.1

21. Hydroxybenzoate octaprenyltransferase, EC 2.5.1.39
   4-Hydroxybenzoate + All-trans-Octaprenyl diphosphate => 3-Octaprenyl-4-hydroxybenzoate + Diphosphate  (cytosol)
   Genes: WP_028770876.1

22. Octaprenyl-hydroxybenzoate decarboxylase, EC 4.1.1.98
   3-Octaprenyl-4-hydroxybenzoate + H+ => 2-Octaprenylphenol + CO2  (cytosol)

23. 2-Octaprenylphenol hydroxylase
   2-Octaprenylphenol + 0.5 O2 => 2-Octaprenyl-6-hydroxyphenol  (cytosol)
   Genes: WP_028770927.1

24. Undecaprenyl diphosphate synthase, EC 2.5.1, 2.5.1.31, 2.5.1.
   Farnesyl diphosphate + 8 Isopentenyl diphosphate => 8 Diphosphate + Undecaprenyl diphosphate  (cytosol)
   Genes: WP_028771252.1

25. 1-hydroxy-2-methyl-2-(E)-butenyl 4-diphosphate reductase (ipdp), EC 1.17.1.2
   H+ + 1-hydroxy-2-methyl-2-(E)-butenyl 4-diphosphate + NADH => H2O + Isopentenyl diphosphate + NAD+  (cytosol)
   Genes: WP_028769573.1 or WP_028771209.1

26. Pyridoxine 5'-phosphate synthase
   1-deoxy-D-xylulose 5-phosphate + NAD+ + O-Phospho-4-hydroxy-L-threonine => CO2 + H+ + 2 H2O + NADH + Pyridoxine 5'-phosphate + Phosphate  (cytosol)
   Genes: WP_028770990.1 and WP_051282595.1

27. Pyridoxine 5'-phosphate oxidase, EC 1.4.3.5
   O2 + Pyridoxine 5'-phosphate => Hydrogen peroxide + Pyridoxal 5'-phosphate  (cytosol)
   Genes: WP_028770129.1 or WP_084628124.1

28. D-alanine transaminase
   D-Alanine + Pyridoxal 5'-phosphate => Pyridoxamine 5'-phosphate + Pyruvate  (cytosol)
   Genes: WP_028770345.1

29. Hypothetical enyme, EC 3.1.3.74
   H2O + Pyridoxamine 5'-phosphate => Phosphate + Pyridoxamine  (cytosol)

30. Pyridoxamine 5'-phosphate oxidase, EC 1.4.3.5
   H2O + O2 + Pyridoxamine 5'-phosphate => Hydrogen peroxide + Ammonium + Pyridoxal 5'-phosphate  (cytosol)
   Genes: WP_028770129.1 or WP_084628124.1

31. Alanine transaminase
   L-Alanine + Pyridoxal 5'-phosphate => Pyridoxamine 5'-phosphate + Pyruvate  (cytosol)
   Genes: WP_028770345.1

32. Thiazole phosphate synthesis
   ATP + L-Cysteine + 1-deoxy-D-xylulose 5-phosphate + L-Tyrosine => 4-Methyl-5-(2-phosphoethyl)-thiazole + L-Alanine + AMP + CO2 + H+ + H2O + Diphosphate + 4-Hydroxy-benzyl alcohol  (cytosol)
   Genes: WP_028770338.1

33. Thiamine-phosphate diphosphorylase, EC 2.5.1.3
   2-Methyl-4-amino-5-hydroxymethylpyrimidine diphosphate + 4-Methyl-5-(2-phosphoethyl)-thiazole + H+ => Diphosphate + Thiamin monophosphate  (cytosol)
   Genes: WP_051282625.1

34. Thiamine-phosphate kinase, EC 2.7.4.16
   ATP + Thiamin monophosphate => ADP + Thiamine diphosphate  (cytosol)
   Genes: WP_028770338.1

35. Thiamin pyrophosphatase, EC 3.6.1.15
   H2O + Thiamine diphosphate => H+ + Phosphate + Thiamin monophosphate  (cytosol)
   Genes: WP_084627990.1

36. Acidphosphatase, EC 3.1.3.2
   2 H2O + Thiamine diphosphate => H+ + 2 Phosphate + Thiamin  (cytosol)

37. 4-amino-2-methyl-5-phosphomethylpyrimidine synthetase
   5-amino-1-(5-phospho-D-ribosyl)imidazole + H2O => 4-Amino-2-methyl-5-phosphomethylpyrimidine + 2 Formate + 4 H+  (cytosol)
   Genes: WP_028770526.1

38. Phosphomethylpyrimidine kinase, EC 2.7.4.7
   4-Amino-2-methyl-5-phosphomethylpyrimidine + ATP => 2-Methyl-4-amino-5-hydroxymethylpyrimidine diphosphate + ADP  (cytosol)
   Genes: WP_051282625.1

39. 2-Methyl-4-amino-5-hydroxymethylpyrimidine diphosphatase
   2-Methyl-4-amino-5-hydroxymethylpyrimidine diphosphate + H2O => 4-Amino-2-methyl-5-phosphomethylpyrimidine + H+ + Phosphate  (cytosol)
   Genes: WP_084627990.1

40. 4-amino-2-methyl-5-phosphomethylpyrimidine synthetase
   5-amino-1-(5-phospho-D-ribosyl)imidazole + H2O + NAD+ => 4-Amino-2-methyl-5-phosphomethylpyrimidine + 2 Formate + 3 H+ + NADH  (cytosol)
   Genes: WP_028770526.1

41. Aspartate 1-decarboxylase, EC 4.1.1.15
   L-Aspartate + H+ => Beta-Alanine + CO2  (cytosol)
   Genes: WP_028770131.1

42. Pantothenate synthase, EC 6.3.2.1
   Beta-Alanine + ATP + (R)-Pantoate => AMP + H+ + (R)-Pantothenate + Diphosphate  (cytosol)
   Genes: WP_028770132.1

43. Pantothenate kinase, EC 2.7.1.33
   ATP + (R)-Pantothenate => D-4'-Phosphopantothenate + ADP + H+  (cytosol)
   Genes: WP_028770413.1

44. Phosphopantothenate-cysteine ligase, EC 6.3.2.5
   D-4'-Phosphopantothenate + CTP + L-Cysteine => N-((R)-4-Phosphopantothenoyl)-L-cysteine + CMP + H+ + Diphosphate  (cytosol)
   Genes: WP_084628147.1

45. Phosphopantothenoylcysteine decarboxylase, EC 4.1.1.36
   N-((R)-4-Phosphopantothenoyl)-L-cysteine + H+ => CO2 + Pantetheine 4'-phosphate  (cytosol)
   Genes: WP_084628147.1

46. Pantetheine-phosphate adenylyltransferase, EC 2.7.7.3
   ATP + H+ + Pantetheine 4'-phosphate => Dephospho-CoA + Diphosphate  (cytosol)
   Genes: WP_028769792.1

47. Dephospho-CoA kinase, EC 2.7.1.24
   ATP + Dephospho-CoA => ADP + CoA + H+  (cytosol)
   Genes: WP_028770319.1

48. Biotin synthase (ala-L producing)
   L-Cysteine + Dethiobiotin => L-Alanine + Biotin + 2 H+  (cytosol)
   Genes: WP_028770875.1

49. Biotin synthase, EC 2.8.1.6
   Dethiobiotin + 2 Sulfur <=> Biotin + Hydrogen sulfide  (cytosol)

50. Biotin synthase, EC 2.8.1.6
   S-Adenosyl-L-methionine + Dethiobiotin + Sulfur => Biotin + 5'-Deoxyadenosine + H+ + L-Methionine  (cytosol)
   Genes: WP_028770875.1

51. 5'-deoxyadenosine nuclosidase
   5'-Deoxyadenosine + H2O => 5'-deoxyribose + Adenine  (cytosol)

52. 3,4-Dihydroxy-2-butanone-4-phosphate synthase, EC 4.1.99.12
   D-Ribulose 5-phosphate => 3,4-dihydroxy-2-butanone 4-phosphate + Formate + H+  (cytosol)
   Genes: WP_028770341.1

53. Riboflavin synthase, EC 2.5.1.78
   4-(1-D-Ribitylamino)-5-aminouracil + 3,4-dihydroxy-2-butanone 4-phosphate => 6,7-Dimethyl-8-(1-D-ribityl)lumazine + 2 H2O + Phosphate  (cytosol)
   Genes: WP_028770340.1

54. Riboflavin synthase, EC 2.5.1.9
   2 6,7-Dimethyl-8-(1-D-ribityl)lumazine => 4-(1-D-Ribitylamino)-5-aminouracil + Riboflavin  (cytosol)
   Genes: WP_028770342.1

55. Riboflavin kinase, EC 2.7.1.26
   ATP + Riboflavin => ADP + FMN + H+  (cytosol)
   Genes: WP_028771212.1

56. FMN adenylyltransferase, EC 2.7.7.2
   ATP + FMN + H+ => FAD + Diphosphate  (cytosol)
   Genes: WP_028771212.1

57. FMN reductase, EC 1.5.1.42
   FMN + H+ + NADH => Reduced FMN + NAD+  (cytosol)
   Genes: WP_037413112.1

58. 1,4-dihydroxy-2-napthoyl-CoA synthase
   H+ + O-Succinylbenzoyl-CoA => 1,4-dihydroxy-2-napthoyl-CoA + H2O  (cytosol)

59. 1,4-dihydroxy-2-napthoyl-CoA thioesterase
   1,4-dihydroxy-2-napthoyl-CoA + H2O => CoA + 1,4-Dihydroxy-2-naphthoate + H+  (cytosol)
   Genes: WP_084628104.1

60. Erythrose 4-phosphate dehydrogenase, EC 1.2.1.72
   D-Erythrose 4-phosphate + H2O + NAD+ <=> 4-Phospho-D-erythronate + 2 H+ + NADH  (cytosol)
   Genes: WP_028769959.1

61. Erythronate 4-phosphate (4per) dehydrogenase, EC 1.1.1.290
   4-Phospho-D-erythronate + NAD+ <=> H+ + NADH + 2-Oxo-3-hydroxy-4-phosphobutanoate  (cytosol)
   Genes: WP_028769737.1

62. O-Phospho-4-hydroxy-L-threonine:2-oxoglutarate aminotransferase, EC 2.6.1.52
   L-Glutamate + 2-Oxo-3-hydroxy-4-phosphobutanoate <=> 2-Oxoglutarate + O-Phospho-4-hydroxy-L-threonine  (cytosol)
   Genes: WP_028769578.1

63. 4-Hydroxy-L-threonine synthase, EC 4.2.3.1
   H2O + O-Phospho-4-hydroxy-L-threonine => 4-Hydroxy-L-threonine + Phosphate  (cytosol)
   Genes: WP_028769785.1

64. 4-Hydroxy-L-threonine kinase, EC 2.7.1
   4-Hydroxy-L-threonine + ATP => ADP + H+ + O-Phospho-4-hydroxy-L-threonine  (cytosol)

65. GDP diphosphokinase, EC 2.7.6.5
   ATP + GDP => AMP + H+ + Guanosine 3',5'-bis(diphosphate)  (cytosol)
   Genes: WP_028769974.1 or WP_051282680.1

66. Guanosine-3',5'-bis(diphosphate) 3'-diphosphatase, EC 3.1.7.2
   H2O + Guanosine 3',5'-bis(diphosphate) => GDP + Diphosphate  (cytosol)
   Genes: WP_028769974.1

67. Gamma-glutamylcysteine synthetase, EC 6.3.2.2
   ATP + L-Cysteine + L-Glutamate => ADP + Gamma-L-Glutamyl-L-cysteine + H+ + Phosphate  (cytosol)

68. Glutathione synthetase, EC 6.3.2.3
   ATP + Gamma-L-Glutamyl-L-cysteine + Glycine => ADP + Reduced glutathione + H+ + Phosphate  (cytosol)
   Genes: WP_028770403.1

69. Glutathione oxidoreductase, EC 1.8.1.7
   Oxidized glutathione + H+ + NADPH <=> 2 Reduced glutathione + NADP+  (cytosol)

70. Glutathione hydralase (periplasmic), EC 3.4.19, 3.4.19.13
   Reduced glutathione + H2O => Cys-Gly + L-Glutamate  (periplasm)
   Genes: WP_084628023.1

71. GTP cyclohydrolase I, EC 3.5.4.16
   GTP + H2O => 2-Amino-4-hydroxy-6-(erythro-1,2,3-trihydroxypropyl)dihydropteridine triphosphate + Formate + H+  (cytosol)
   Genes: WP_028769616.1

72. Dihydroneopterin triphosphate pyrophosphatase, EC 3.6.1.67
   2-Amino-4-hydroxy-6-(erythro-1,2,3-trihydroxypropyl)dihydropteridine triphosphate + H2O => Dihydroneopterin monophosphate + H+ + Diphosphate  (cytosol)
   Genes: WP_028771226.1 or WP_051282767.1 or WP_051282800.1 or WP_084628114.1

73. Dihydroneopterin monophosphate dephosphorylase, EC 3.6.1.-
   Dihydroneopterin monophosphate + H2O => Dihydroneopterin + Phosphate  (cytosol)
   Genes: WP_028771226.1 or WP_051282767.1 or WP_051282800.1

74. Dihydroneopterin aldolase reversible, EC 4.1.2.25
   Dihydroneopterin <=> 6-hydroxymethyl dihydropterin + Glycolaldehyde  (cytosol)
   Genes: WP_028770490.1

75. 6-hydroxymethyl-dihydropterin pyrophosphokinase, EC 2.7.6.3
   6-hydroxymethyl dihydropterin + ATP => 6-hydroxymethyl-dihydropterin pyrophosphate + AMP + H+  (cytosol)
   Genes: WP_028770134.1

76. GTP cyclohydrolase II (25drapp), EC 3.5.4.25
   GTP + 3 H2O => 2,5-Diamino-6-(ribosylamino)-4-(3H)-pyrimidinone 5'-phosphate + Formate + 2 H+ + Diphosphate  (cytosol)

77. Diaminohydroxyphosphoribosylaminopryrimidine deaminase (25drapp), EC 3.5.4.26
   2,5-Diamino-6-(ribosylamino)-4-(3H)-pyrimidinone 5'-phosphate + H+ + H2O => 5-Amino-6-(5'-phosphoribosylamino)uracil + Ammonium  (cytosol)
   Genes: WP_028770343.1

78. 5-amino-6-(5-phosphoribosylamino)uracil reductase, EC 1.1.1.193
   5-Amino-6-(5'-phosphoribosylamino)uracil + H+ + NADPH => 5-Amino-6-(5'-phosphoribitylamino)uracil + NADP+  (cytosol)
   Genes: WP_028770343.1

79. Pyrimidine phosphatase, EC 3.1.3.-
   5-Amino-6-(5'-phosphoribitylamino)uracil + H2O => 4-(1-D-Ribitylamino)-5-aminouracil + Phosphate  (cytosol)

80. GTP diphosphokinase, EC 2.7.6.5
   ATP + GTP => AMP + Guanosine 3'-diphosphate 5'-triphosphate + H+  (cytosol)
   Genes: WP_051282680.1

81. Guanosine 3'-diphosphate 5'-triphosphate 3'-diphosphatase, EC 3.1.7.2
   Guanosine 3'-diphosphate 5'-triphosphate + H2O => GTP + Diphosphate  (cytosol)
   Genes: WP_028769974.1

82. Guanosine-5'-triphosphate,3'-diphosphate diphosphatase, EC 3.6.1.40
   Guanosine 3'-diphosphate 5'-triphosphate + H2O => H+ + Phosphate + Guanosine 3',5'-bis(diphosphate)  (cytosol)
   Genes: WP_028770146.1

83. Hydroxyethylthiazole kinase, EC 2.7.1.50
   4-Methyl-5-(2-hydroxyethyl)-thiazole + ATP => 4-Methyl-5-(2-phosphoethyl)-thiazole + ADP + H+  (cytosol)

84. Hydroxymethylpyrimidine kinase (ATP), EC 2.7.1.49
   4-Amino-5-hydroxymethyl-2-methylpyrimidine + ATP => 4-Amino-2-methyl-5-phosphomethylpyrimidine + ADP + H+  (cytosol)
   Genes: WP_051282625.1

85. Lipoyl(octanoyl) transferase
   H+ + Octanoyl-ACP (n-C8:0ACP) => Acyl carrier protein + Octanoate (protein bound)  (cytosol)
   Genes: WP_028770424.1

86. Lipoate synthase
   [4Fe-4S] iron-sulfur cluster + 2 S-Adenosyl-L-methionine + H+ + NAD+ + Octanoate (protein bound) => [2Fe-2S] iron-sulfur cluster + 2 5'-Deoxyadenosine + 2 Fe2+ + Lipoate (protein bound) + 2 L-Methionine + NADH  (cytosol)
   Genes: WP_028770423.1

87. Biotin synthase
   [2Fe-2S] iron-sulfur cluster + S-Adenosyl-L-methionine + Dethiobiotin => [2Fe-1S] desulfurated iron-sulfur cluster + Biotin + 5'-Deoxyadenosine + H+ + L-Methionine  (cytosol)
   Genes: WP_028770875.1

88. SUF [2Fe-2S] regeneration
   [2Fe-1S] desulfurated iron-sulfur cluster + ATP + H2O + SufBCD scaffold complex + SufSE with bound sulfur => ADP + 5 H+ + Phosphate + SufBCD with bound [2Fe-2S] cluster + SufSE sulfur acceptor complex  (cytosol)
   Genes: WP_028769613.1 and WP_028770047.1 and WP_028770048.1 and WP_028770049.1 and WP_051282593.1

89. SUF [2Fe-2S] Synthesis II
   ATP + FADH2 + 2 Fe2+ + H2O + SufBCD with bound [2Fe-2S] cluster + 2 SufSE with bound sulfur => ADP + FAD + 7 H+ + Phosphate + SufBCD with two bound [2Fe-2S] clusters + 2 SufSE sulfur acceptor complex  (cytosol)

90. SUF [4Fe-4S] Reduction
   FADH2 + 2 H+ + SufBCD with two bound [2Fe-2S] clusters => FAD + SufBCD with bound [4Fe-4S] cluster  (cytosol)
   Genes: WP_028770047.1 and WP_028770048.1 and WP_051282593.1

91. SUF [4Fe-4S] Transfer
   4 H+ + SufBCD with bound [4Fe-4S] cluster => [4Fe-4S] iron-sulfur cluster + SufBCD scaffold complex  (cytosol)
   Genes: WP_028769530.1 and WP_028770047.1 and WP_028770048.1 and WP_051282593.1

92. SUF Cysteine desulfuration
   L-Cysteine + SufSE sulfur acceptor complex => L-Alanine + SufSE with bound sulfur  (cytosol)
   Genes: WP_028769613.1 and WP_028770049.1

93. SUF [2Fe-2S] Transfer
   4 H+ + SufBCD with bound [2Fe-2S] cluster => [2Fe-2S] iron-sulfur cluster + SufBCD scaffold complex  (cytosol)
   Genes: WP_028769530.1 and WP_028770047.1 and WP_028770048.1 and WP_051282593.1

94. Ferrochelatase, EC 4.99.1.1
   Fe2+ + Protoporphyrin => 2 H+ + Protoheme  (cytosol)
   Genes: WP_028770888.1

95. Sirohydrochlorin ferrochelatase, EC 4.99.1.4
   Fe2+ + Sirohydrochlorin => 3 H+ + Siroheme  (cytosol)
   Genes: WP_037412086.1 or WP_037412483.1

96. 3-methyl-2-oxobutanoate hydroxymethyltransferase, EC 2.1.2.11
   3-Methyl-2-oxobutanoate + H2O + 5,10-Methylenetetrahydrofolate => 2-Dehydropantoate + 5,6,7,8-Tetrahydrofolate  (cytosol)
   Genes: WP_028770133.1

97. 2-dehydropantoate 2-reductase, EC 1.1.1.169
   2-Dehydropantoate + H+ + NADPH => NADP+ + (R)-Pantoate  (cytosol)
   Genes: WP_051282711.1

98. NAD diphosphatase, EC 3.6.1.9
   H2O + NAD+ => AMP + 2 H+ + NMN  (cytosol)
   Genes: WP_028769656.1 or WP_037412779.1

99. Nicotinamide-nucleotide adenylyltransferase, EC 2.7.7.18
   ATP + H+ + NMN => NAD+ + Diphosphate  (cytosol)
   Genes: WP_028771278.1

100. NAD kinase, EC 2.7.1.23
   ATP + NAD+ => ADP + H+ + NADP+  (cytosol)
   Genes: WP_028769513.1

101. NAD synthase (nh3), EC 6.3.1.5
   ATP + Deamino-NAD+ + Ammonium => AMP + H+ + NAD+ + Diphosphate  (cytosol)
   Genes: WP_028770307.1

102. Nicotinamidase, EC 3.5.1.19
   H2O + Nicotinamide => Nicotinate + Ammonium  (cytosol)

103. Pyridoxal kinase, EC 2.7.1.35
   ATP + Pyridoxal => ADP + H+ + Pyridoxal 5'-phosphate  (cytosol)

104. Coproporphyrinogen oxidase (O2 required), EC 1.3.3.3
   Coproporphyrinogen III + 2 H+ + O2 => 2 CO2 + 2 H2O + Protoporphyrinogen IX  (cytosol)
   Genes: WP_028770854.1

105. Protoporphyrinogen oxidase (aerobic), EC 1.3.3.4
   1.5 O2 + Protoporphyrinogen IX => 3 H2O + Protoporphyrin  (cytosol)
   Genes: WP_051282596.1

106. Oxygen Independent coproporphyrinogen-III oxidase, EC 1.3.99.22
   2 S-Adenosyl-L-methionine + Coproporphyrinogen III => 2 CO2 + 2 5'-Deoxyadenosine + 2 L-Methionine + Protoporphyrinogen IX  (cytosol)
   Genes: WP_028769540.1 or WP_037412080.1

107. Glutamate-1-semialdehyde aminotransferase, EC 5.4.3.8
   L-Glutamate 1-semialdehyde <=> 5-Amino-4-oxopentanoate  (cytosol)
   Genes: WP_028770499.1

108. Porphobilinogen synthase, EC 4.2.1.24
   2 5-Amino-4-oxopentanoate => H+ + 2 H2O + Porphobilinogen  (cytosol)
   Genes: WP_028770911.1

109. Hydroxymethylbilane synthase, EC 4.3.1.8
   H2O + 4 Porphobilinogen => Hydroxymethylbilane + 4 Ammonium  (cytosol)
   Genes: WP_028770812.1

110. Uroporphyrinogen-III synthase, EC 4.2.1.75
   Hydroxymethylbilane => H2O + Uroporphyrinogen III  (cytosol)
   Genes: WP_084628221.1

111. Uroporphyrinogen methyltransferase, EC 2.1.1.107
   2 S-Adenosyl-L-methionine + Uroporphyrinogen III => 2 S-Adenosyl-L-homocysteine + Dihydrosirohydrochlorin + H+  (cytosol)
   Genes: WP_037412086.1 or WP_037412483.1

112. Sirohydrochlorin dehydrogenase (NAD), EC 1.3.1.76
   Dihydrosirohydrochlorin + NAD+ => H+ + NADH + Sirohydrochlorin  (cytosol)
   Genes: WP_037412086.1 or WP_037412483.1

113. SHCHD3
   Dihydrosirohydrochlorin + NAD+ => H+ + NADH + Sirohydrochlorin 2  (cytosol)
   Genes: WP_037412483.1

114. Uroporphyrinogen decarboxylase (uroporphyrinogen III), EC 4.1.1.37
   4 H+ + Uroporphyrinogen III => 4 CO2 + Coproporphyrinogen III  (cytosol)
   Genes: WP_028770668.1

115. Glutamyl-tRNA reductase, EC 1.2.1.70
   L-Glutamyl-tRNA(Glu) + H+ + NADPH => L-Glutamate 1-semialdehyde + NADP+ + TRNA (Glu)  (cytosol)
   Genes: WP_028770748.1

116. Glutamyl-tRNA synthetase, EC 6.1.1.24
   ATP + L-Glutamate + TRNA (Glu) => AMP + L-Glutamyl-tRNA(Glu) + Diphosphate  (cytosol)
   Genes: WP_028769729.1 or WP_037412056.1

Genes: WP_084627990.1, WP_028769785.1, WP_051282932.1, WP_084628243.1, WP_028770345.1, WP_028770793.1, WP_028770526.1, WP_028770343.1, WP_028770131.1, WP_028770875.1, WP_028770745.1, WP_028770854.1, WP_028769540.1, WP_037412080.1, WP_028770341.1, WP_037412116.1, WP_028769734.1, WP_084628104.1, WP_028770490.1, WP_028770070.1, WP_028771268.1, WP_028769573.1, WP_028771209.1, WP_028771226.1, WP_051282767.1, WP_051282800.1, WP_084628114.1, WP_028770319.1, WP_051282711.1, WP_028771254.1, WP_037412043.1, WP_028769959.1, WP_028770888.1, WP_028771212.1, WP_037413112.1, WP_028770499.1, WP_028769974.1, WP_051282680.1, WP_028770748.1, WP_028769729.1, WP_037412056.1, WP_084628023.1, WP_028770403.1, WP_028769616.1, WP_028770146.1, WP_028770876.1, WP_028770687.1, WP_028770812.1, WP_051282625.1, WP_028770134.1, WP_028770424.1, WP_028770423.1, WP_028771128.1, WP_037412245.1, WP_028770080.1, WP_028770133.1, WP_028769656.1, WP_037412779.1, WP_028769513.1, WP_028770307.1, WP_028771278.1, WP_051282552.1, WP_028770033.1, WP_028769578.1, WP_028770927.1, WP_028770132.1, WP_028770129.1, WP_084628124.1, WP_028770990.1, WP_051282595.1, WP_028769737.1, WP_028770413.1, WP_028770911.1, WP_084628147.1, WP_051282596.1, WP_028769792.1, WP_028770340.1, WP_028770342.1, WP_028769613.1, WP_028770047.1, WP_028770048.1, WP_028770049.1, WP_051282593.1, WP_028769530.1, WP_037412086.1, WP_037412483.1, WP_028770338.1, WP_028771252.1, WP_084628221.1, WP_028770668.1

Subsystem: Cofactor and Prosthetic Group Biosynthesis